1267000.5 (emmamglass/PATHGENN): Lysine biosynthesis
Organism: Metamycoplasma hominis ATCC 27545
3 reactions and 2 genes.
The model file names no subsystems; reactions are grouped by the subsystem or pathway that their identifiers have in BiGG, VMH, KEGG or MetaCyc, so a group may be only a fragment of its pathway.
Gene identifiers with a prefix, such as mho:MHO_5090, appear to be sequence matches in KEGG and can belong to other species.

1. N-Succinyl-LL-2,6-diaminoheptanedioate amidohydrolase (rxn01973_c), EC 3.5.1.18
   N-Succinyl-L-2,6-diaminopimelate + H2O ⇌ Succinate + LL-2,6-Diaminopimelate  (cytosol)
   Genes: mho:MHO_5090

2. UDP-N-acetylmuramoyl-L-alanyl-D-glutamyl-meso-2,6-diaminopimeloyl-D-alanyl-D-alanine synthetase (rxn13914_c), EC 6.3.2.10, 6.3.2.15
   Ala-Ala + UDP-N-acetylmuramoyl-L-alanyl-D-gamma-glutamyl-meso-2-6-diaminopimelate + ATP ⇌ UDP-N-acetylmuramoyl-L-alanyl-D-glutamyl-6-carboxy-L-lysyl-D-alanyl- D-alanine + ADP + Phosphate + H+  (cytosol)
   Genes: slac:SKTS_14590

3. L-2-Aminoadipate:2-oxoglutarate aminotransferase (rxn01423_c), EC 2.6.1.39
   L-2-Aminoadipate + 2-Oxoglutarate ⇌ L-Glutamate + 2-Oxoadipate  (cytosol)